Metabolic pathways - Thermoleptolyngbya oregonensis (part 6 of 7)
KEGG pathway tog01100
Organism: Thermoleptolyngbya oregonensis (Prokaryotes > Bacteria > Cyanobacteriota > Thermoleptolyngbya)
Projected from a reference pathway through KEGG orthologs, so not all of it need apply to this organism.

Further reactions:
- Tetrahydrofolate <=> 10-Formyltetrahydrofolate. L-Methionyl-tRNA + 10-Formyltetrahydrofolate <=> Tetrahydrofolate + N-Formylmethionyl-tRNA (R03940, EC 2.1.2.9). Catalysed by methionyl-tRNA formyltransferase: HNI00_13635.
- Tetrahydrofolate <=> 5,10-Methenyltetrahydrofolate. 5'-Phosphoribosylglycinamide + 5,10-Methenyltetrahydrofolate + H2O <=> 5'-Phosphoribosyl-N-formylglycinamide + Tetrahydrofolate (R04326, EC 2.1.2.2). Catalysed by phosphoribosylglycinamide formyltransferase 1: HNI00_00630.
- Thiosulfate <=> Sulfite. Thiosulfate + Cyanide ion <=> Sulfite + Thiocyanate (R01931, EC 2.8.1.1). Catalysed by thiosulfate/3-mercaptopyruvate sulfurtransferase: HNI00_07505.
- Adenosine <=> Adenine. Adenosine + Orthophosphate <=> Adenine + alpha-D-Ribose 1-phosphate (R01561, EC 2.4.2.1). Catalysed by purine-nucleoside/S-methyl-5'-thioadenosine phosphorylase / adenosine deaminase: pgeF.
- AMP <=> Adenine. AMP + Diphosphate <=> Adenine + 5-Phospho-alpha-D-ribose 1-diphosphate (R00190, EC 2.4.2.7). Catalysed by adenine phosphoribosyltransferase: HNI00_02465.
- P1,P4-Bis(5'-adenosyl)tetraphosphate <=> ATP. P1,P4-Bis(5'-adenosyl)tetraphosphate + H2O <=> ATP + AMP (R00184, EC 3.6.1.17). Catalysed by bis(5'-nucleosidyl)-tetraphosphatase: HNI00_19085.
- ATP <=> 3',5'-Cyclic AMP. ATP <=> 3',5'-Cyclic AMP + Diphosphate (R00089, EC 4.6.1.1). Catalysed by adenylate cyclase: HNI00_00925, HNI00_02315, HNI00_02550, HNI00_05695, HNI00_08280, HNI00_20100.
- 3',5'-Cyclic AMP <=> AMP. 3',5'-Cyclic AMP + H2O <=> AMP (R00191, EC 3.1.4.53). Catalysed by 3',5'-cyclic-AMP phosphodiesterase: cpdA (HNI00_04480).
- ATP <=> dATP. dATP + Thioredoxin disulfide + H2O <=> ATP + Thioredoxin (R02014, EC 1.17.4.2). Catalysed by ribonucleotide reductase, class II: nrdJ.
- dATP <=> dADP. dATP + Pyruvate <=> dADP + Phosphoenolpyruvate (R01138, EC 2.7.1.40). Catalysed by pyruvate kinase: pyk.
- dADP <=> dAMP. ATP + dAMP <=> ADP + dADP (R01547, EC 2.7.4.3). Catalysed by adenylate kinase: HNI00_07125.
- dAMP <=> Deoxyadenosine. dAMP + H2O <=> Deoxyadenosine + Orthophosphate (R02088, EC 3.1.3.5). Catalysed by 5'/3'-nucleotidase: surE.
- Deoxyadenosine <=> Deoxyinosine. Deoxyadenosine + H2O <=> Deoxyinosine + Ammonia (R02556, EC 3.5.4.4). Catalysed by adenosine deaminase: HNI00_01640.
- Cob(I)yrinate a,c diamide <=> Adenosyl cobyrinate a,c diamide. Cob(I)yrinate a,c diamide + ATP <=> Adenosyl cobyrinate a,c diamide + Triphosphate (R05220, EC 2.5.1.17). Catalysed by cob(I)alamin adenosyltransferase: HNI00_14805; cob(I)alamin adenosyltransferase: cobO, HNI00_20995.
- Phytyl diphosphate <=> Geranylgeranyl diphosphate. Geranylgeranyl diphosphate + 3 H+ + 3 NADPH <=> Phytyl diphosphate + 3 NADP+ (R02063, EC 1.3.1.83). Catalysed by geranylgeranyl diphosphate/geranylgeranyl-bacteriochlorophyllide a reductase: chlP (HNI00_14050).
- 1-(5'-Phosphoribosyl)-5-amino-4-imidazolecarboxamide <=> 5-Amino-4-imidazolecarboxyamide. 1-(5'-Phosphoribosyl)-5-amino-4-imidazolecarboxamide + Diphosphate <=> 5-Amino-4-imidazolecarboxyamide + 5-Phospho-alpha-D-ribose 1-diphosphate (R04378, EC 2.4.2.7). Catalysed by adenine phosphoribosyltransferase: HNI00_02465.
- Dimethylallyl diphosphate <=> tRNA containing 6-isopentenyladenosine. Dimethylallyl diphosphate + tRNA adenine <=> Diphosphate + tRNA containing 6-isopentenyladenosine (R01122, EC 2.5.1.75). Catalysed by tRNA dimethylallyltransferase: miaA (HNI00_21595).
- 3-Methyl-2-oxobutanoic acid <=> L-Valine. L-Valine + Pyruvate <=> 3-Methyl-2-oxobutanoic acid + L-Alanine (R01215, EC 2.6.1.66). Catalysed by valine--pyruvate aminotransferase: HNI00_02655.
- 2-Oxobutanoate <=> Propanoyl-CoA. 2-Oxobutanoate + CoA <=> Propanoyl-CoA + Formate (R06987, EC 2.3.1.54). Catalysed by formate C-acetyltransferase: pflB.
- D-Fructose <=> D-Fructose 6-phosphate. ATP + D-Fructose <=> ADP + D-Fructose 6-phosphate (R00760, EC 2.7.1.4). Catalysed by fructokinase: HNI00_12185.
- D-Fructose 1-phosphate <=> Glycerone phosphate. D-Fructose 1-phosphate <=> Glycerone phosphate + D-Glyceraldehyde (R02568, EC 4.1.2.13). Catalysed by fructose-bisphosphate aldolase, class II: fba.
- beta-D-Glucose <=> beta-D-Glucose 6-phosphate. ATP + beta-D-Glucose <=> ADP + beta-D-Glucose 6-phosphate (R01600, EC 2.7.1.2). Catalysed by glucokinase: HNI00_03745; glucokinase: HNI00_21495.
- beta-D-Glucose <=> beta-D-Glucose 6-phosphate. Polyphosphate + beta-D-Glucose <=> Polyphosphate + beta-D-Glucose 6-phosphate (R02187, EC 2.7.1.63). Catalysed by polyphosphate glucokinase: HNI00_20225.
- alpha-D-Glucose 6-phosphate <=> alpha-D-Glucose. Protein N(pi)-phospho-L-histidine + D-Glucose <=> Protein histidine + alpha-D-Glucose 6-phosphate (R02738, EC 2.7.1.199). Catalysed by glucose PTS system EIICB or EIICBA component: HNI00_01260.
- CTP <=> CMP. CTP + H2O <=> CMP + Diphosphate (R00515, EC 3.6.1.-). Catalysed by nucleoside triphosphate pyrophosphatase: maf (HNI00_06100).
- CMP <=> Cytidine. CMP + H2O <=> Cytidine + Orthophosphate (R00511, EC 3.1.3.5). Catalysed by 5'/3'-nucleotidase: surE.
- Uracil <=> Cytosine. Cytosine + H2O <=> Uracil + Ammonia (R00974, EC 3.5.4.1). Catalysed by cytosine/creatinine deaminase: codA (HNI00_04335), HNI00_07825.
- CDP <=> CMP. ATP + CMP <=> ADP + CDP (R00512, EC 2.7.4.25). Catalysed by pantoate ligase / CMP/dCMP kinase: HNI00_20395.
- CTP <=> dCTP. dCTP + Thioredoxin disulfide + H2O <=> CTP + Thioredoxin (R02022, EC 1.17.4.2). Catalysed by ribonucleotide reductase, class II: nrdJ.
- dCTP <=> dUTP. dCTP + H2O <=> dUTP + Ammonia (R02325, EC 3.5.4.13). Catalysed by dCTP deaminase: HNI00_18445.
- dUTP <=> UTP. dUTP + Thioredoxin disulfide + H2O <=> UTP + Thioredoxin (R02023, EC 1.17.4.2). Catalysed by ribonucleotide reductase, class II: nrdJ.
- dUDP <=> dUMP. ATP + dUMP <=> ADP + dUDP (R02098, EC 2.7.4.9). Catalysed by dTMP kinase: HNI00_18480.
- L-Lysine <=> (3S)-3,6-Diaminohexanoate (R00461, EC 5.4.3.2). Catalysed by lysine 2,3-aminomutase: blsG (HNI00_02640).
- Cadaverine <=> 5-Aminopentanal. Cadaverine + H2O + Oxygen <=> 5-Aminopentanal + Ammonia + Hydrogen peroxide (R06740, EC 1.4.3.21). Catalysed by primary-amine oxidase: HNI00_06570.
- L-Serine <=> 5,10-Methylenetetrahydromethanopterin. L-Serine + 5,6,7,8-Tetrahydromethanopterin <=> 5,10-Methylenetetrahydromethanopterin + Glycine + H2O (R09099, EC 2.1.2.1). Catalysed by glycine hydroxymethyltransferase: HNI00_02725.
- Uroporphyrinogen I <=> Coproporphyrinogen I. Uroporphyrinogen I <=> Coproporphyrinogen I + 4 CO2 (R04972, EC 4.1.1.37). Catalysed by uroporphyrinogen decarboxylase: HNI00_17085.
- Protoporphyrin <=> Magnesium protoporphyrin. ATP + Protoporphyrin + Magnesium cation + H2O <=> ADP + Orthophosphate + Magnesium protoporphyrin + 2 H+ (R03877, EC 6.6.1.1). Catalysed by magnesium chelatase subunit H: HNI00_05740; magnesium chelatase subunit D: bchD (HNI00_10175); magnesium chelatase subunit I: bchI (HNI00_08555).
- Magnesium protoporphyrin <=> Magnesium protoporphyrin monomethyl ester. S-Adenosyl-L-methionine + Magnesium protoporphyrin <=> S-Adenosyl-L-homocysteine + Magnesium protoporphyrin monomethyl ester (R04237, EC 2.1.1.11). Catalysed by magnesium-protoporphyrin O-methyltransferase: HNI00_02090.
- Links NADPH + Magnesium protoporphyrin monomethyl ester and NADP+ + Divinylprotochlorophyllide. Magnesium protoporphyrin monomethyl ester + 3 NADPH + 3 H+ + 3 Oxygen <=> Divinylprotochlorophyllide + 3 NADP+ + 5 H2O (R10068, EC 1.14.13.81). Catalysed by magnesium-protoporphyrin IX monomethyl ester (oxidative) cyclase: acsF (HNI00_19890).
- Protochlorophyllide <=> Chlorophyllide. Chlorophyllide + NADP+ <=> Protochlorophyllide + NADPH + H+ (R03845, EC 1.3.1.33). Catalysed by protochlorophyllide reductase: HNI00_02970.
- Chlorophyllide <=> Chlorophyll a. Chlorophyllide + Phytyl diphosphate <=> Chlorophyll a + Diphosphate (R06284, EC 2.5.1.62). Catalysed by chlorophyll/bacteriochlorophyll a synthase: chlG (HNI00_12410).
- Protochlorophyllide <=> Chlorophyllide. Chlorophyllide + Oxidized ferredoxin + 2 ADP + 2 Orthophosphate <=> Protochlorophyllide + Reduced ferredoxin + 2 ATP + 2 H2O (R06282, EC 1.3.7.7). Catalysed by light-independent protochlorophyllide reductase subunit L: HNI00_05350; light-independent protochlorophyllide reductase subunit N: HNI00_05360.
- Divinylprotochlorophyllide <=> Protochlorophyllide. Protochlorophyllide + 2 Oxidized ferredoxin <=> Divinylprotochlorophyllide + 2 Reduced ferredoxin + 2 H+ (R11519, EC 1.3.7.13). Catalysed by 3,8-divinyl protochlorophyllide a 8-vinyl-reductase (ferredoxin): HNI00_15000.
- Heme <=> Heme O. Heme + H2O + trans,trans-Farnesyl diphosphate <=> Heme O + Diphosphate (R07411, EC 2.5.1.141). Catalysed by heme o synthase: HNI00_19875.
- Heme <=> Biliverdin. Heme + 6 Reduced ferredoxin + 3 Oxygen + 6 H+ <=> Biliverdin + Fe2+ + CO + 6 Oxidized ferredoxin + 3 H2O (R11579, EC 1.14.15.20). Catalysed by heme oxygenase (biliverdin-producing, ferredoxin): HNI00_02080.
- Hydroxyproline <=> L-1-Pyrroline-3-hydroxy-5-carboxylate. Hydroxyproline + NAD+ <=> L-1-Pyrroline-3-hydroxy-5-carboxylate + NADH + H+ (R03291, EC 1.5.1.2). Catalysed by pyrroline-5-carboxylate reductase: proC.
- Hydroxyproline <=> L-1-Pyrroline-3-hydroxy-5-carboxylate. Hydroxyproline + NADP+ <=> L-1-Pyrroline-3-hydroxy-5-carboxylate + NADPH + H+ (R03293, EC 1.5.1.2). Catalysed by pyrroline-5-carboxylate reductase: proC.
- alpha-D-Ribose 1-phosphate <=> D-Ribose 5-phosphate (R01057, EC 5.4.2.2). Catalysed by phosphoglucomutase: HNI00_13550.
- UMP <=> UTP. UTP + H2O <=> UMP + Diphosphate (R00662, EC 3.6.1.-). Catalysed by nucleoside triphosphate pyrophosphatase: maf.
- UMP <=> Uridine. UMP + H2O <=> Uridine + Orthophosphate (R00963, EC 3.1.3.5). Catalysed by 5'/3'-nucleotidase: surE.
- UMP <=> Uracil. UMP + Diphosphate <=> Uracil + 5-Phospho-alpha-D-ribose 1-diphosphate (R00966, EC 2.4.2.9). Catalysed by uracil phosphoribosyltransferase: upp (HNI00_06425), upp (HNI00_11715); pyrimidine operon attenuation protein / uracil phosphoribosyltransferase: pyrR (HNI00_04310).
- Thiamin diphosphate <=> Thiamin monophosphate. Thiamin diphosphate + H2O <=> Thiamin monophosphate + Orthophosphate (R00615, EC 3.6.1.-). Catalysed by ribosome biogenesis GTPase / thiamine phosphate phosphatase: rsgA.
- Thiamin diphosphate <=> Thiamin triphosphate. Thiamin diphosphate + ADP <=> Thiamin triphosphate + AMP (R11319, EC 2.7.4.3). Catalysed by adenylate kinase: HNI00_07125.
- Inositol 1-phosphate <=> myo-Inositol. Inositol 1-phosphate + H2O <=> myo-Inositol + Orthophosphate (R01185, EC 3.1.3.25). Catalysed by myo-inositol-1(or 4)-monophosphatase: HNI00_06685, HNI00_19030.
- Menaquinone <=> Menaquinol. Menaquinone + H+ + NADH <=> Menaquinol + NAD+ (R02964, EC 1.6.5.2). Catalysed by NAD(P)H dehydrogenase (quinone): HNI00_08580.
- 2-Polyprenyl-6-methoxyphenol <=> 2-Polyprenyl-6-methoxy-1,4-benzoquinone. 2-Polyprenyl-6-methoxyphenol + Oxygen <=> 2-Polyprenyl-6-methoxy-1,4-benzoquinone + H2O (R08773, EC 1.14.13.-). Catalysed by 2-octaprenyl-6-methoxyphenol hydroxylase: HNI00_07625.
- L-Aspartate 4-semialdehyde <=> L-Homocysteine. Hydrogen sulfide + L-Aspartate 4-semialdehyde + 2 Reduced ferredoxin + 2 H+ <=> L-Homocysteine + H2O + 2 Oxidized ferredoxin (R12505, EC 2.8.1.16). Catalysed by L-aspartate semialdehyde sulfurtransferase: HNI00_10640; L-aspartate semialdehyde sulfurtransferase ferredoxin: HNI00_00955.
- meso-2,6-Diaminoheptanedioate <=> UDP-N-acetylmuramoyl-L-alanyl-gamma-D-glutamyl-meso-2,6-diaminopimelate. ATP + UDP-N-acetylmuramoyl-L-alanyl-D-glutamate + meso-2,6-Diaminoheptanedioate <=> ADP + Orthophosphate + UDP-N-acetylmuramoyl-L-alanyl-gamma-D-glutamyl-meso-2,6-diaminopimelate (R02788, EC 6.3.2.13). Catalysed by UDP-N-acetylmuramoyl-L-alanyl-D-glutamate--2,6-diaminopimelate ligase: HNI00_12250.
- UDP-N-acetylmuramoyl-L-alanyl-gamma-D-glutamyl-meso-2,6-diaminopimelate <=> UDP-N-acetylmuramoyl-L-alanyl-D-glutamyl-6-carboxy-L-lysyl-D-alanyl-D-alanine. ATP + UDP-N-acetylmuramoyl-L-alanyl-gamma-D-glutamyl-meso-2,6-diaminopimelate + D-Alanyl-D-alanine <=> ADP + Orthophosphate + UDP-N-acetylmuramoyl-L-alanyl-D-glutamyl-6-carboxy-L-lysyl-D-alanyl-D-alanine (R04617, EC 6.3.2.10). Catalysed by UDP-N-acetylmuramoyl-tripeptide--D-alanyl-D-alanine ligase: HNI00_04720.
- UDP-N-acetylmuramoyl-L-alanyl-D-glutamyl-6-carboxy-L-lysyl-D-alanyl-D-alanine <=> Undecaprenyl-diphospho-N-acetylmuramoyl-L-alanyl-D-glutamyl-meso-2,6-diaminopimeloyl-D-alanyl-D-alanine. UDP-N-acetylmuramoyl-L-alanyl-D-glutamyl-6-carboxy-L-lysyl-D-alanyl-D-alanine + di-trans,poly-cis-Undecaprenyl phosphate <=> UMP + Undecaprenyl-diphospho-N-acetylmuramoyl-L-alanyl-D-glutamyl-meso-2,6-diaminopimeloyl-D-alanyl-D-alanine (R05630, EC 2.7.8.13). Catalysed by phospho-N-acetylmuramoyl-pentapeptide-transferase: HNI00_01040.
- Undecaprenyl-diphospho-N-acetylmuramoyl-L-alanyl-D-glutamyl-meso-2,6-diaminopimeloyl-D-alanyl-D-alanine <=> Undecaprenyl-diphospho-N-acetylmuramoyl-(N-acetylglucosamine)-L-alanyl-D-glutamyl-meso-2,6-diaminopimeloyl-D-alanyl-D-alanine. Undecaprenyl-diphospho-N-acetylmuramoyl-L-alanyl-D-glutamyl-meso-2,6-diaminopimeloyl-D-alanyl-D-alanine + UDP-N-acetyl-alpha-D-glucosamine <=> Undecaprenyl-diphospho-N-acetylmuramoyl-(N-acetylglucosamine)-L-alanyl-D-glutamyl-meso-2,6-diaminopimeloyl-D-alanyl-D-alanine + UDP (R05032, EC 2.4.1.227). Catalysed by UDP-N-acetylglucosamine--N-acetylmuramyl-(pentapeptide) pyrophosphoryl-undecaprenol N-acetylglucosamine transferase: murG (HNI00_04700).
- Cellobiose <=> D-Glucose. Cellobiose + H2O <=> 2 D-Glucose (R00306, EC 3.2.1.21). Catalysed by beta-glucosidase: HNI00_13270; beta-glucosidase: HNI00_02785.
- Cellulose <=> Cellodextrin. Cellulose + H2O <=> Cellulose + Cellodextrin (R11307, EC 3.2.1.4). Catalysed by endoglucanase: HNI00_06815, HNI00_21095.
- Cellodextrin <=> Cellobiose. Cellodextrin + (n-2) H2O <=> (n-2) D-Glucose + Cellobiose (R02887, EC 3.2.1.21). Catalysed by beta-glucosidase: HNI00_13270; beta-glucosidase: HNI00_02785.
- Cellodextrin <=> Cellobiose (R11308, EC 3.2.1.4). Catalysed by endoglucanase: HNI00_06815, HNI00_21095.
- beta-D-Glucoside <=> D-Glucose. beta-D-Glucoside + H2O <=> D-Glucose + ROH (R03527, EC 3.2.1.21). Catalysed by beta-glucosidase: HNI00_13270; beta-glucosidase: HNI00_02785.
- (Indol-3-yl)acetamide <=> Indole-3-acetate. (Indol-3-yl)acetamide + H2O <=> Indole-3-acetate + Ammonia (R03096, EC 3.5.1.4). Catalysed by amidase: HNI00_21295.
- 3-Indoleacetonitrile <=> Indole-3-acetate. 3-Indoleacetonitrile + 2 H2O <=> Indole-3-acetate + Ammonia (R03093, EC 3.5.5.1). Catalysed by nitrilase: HNI00_21555.
- 3-Hydroxyanthranilate <=> Cinnavalininate. 2 3-Hydroxyanthranilate + 4 Oxygen <=> Cinnavalininate + 2 Superoxide + 2 Hydrogen peroxide + 2 H+ (R02670, EC 1.11.1.21). Catalysed by catalase-peroxidase: katG.
- Nicotinate D-ribonucleotide <=> Nicotinate. Nicotinate D-ribonucleotide + Diphosphate + ADP + Orthophosphate <=> Nicotinate + 5-Phospho-alpha-D-ribose 1-diphosphate + ATP + H2O + H+ (R01724, EC 6.3.4.21). Catalysed by nicotinate phosphoribosyltransferase: HNI00_09405.
- Nicotinate D-ribonucleotide <=> Nicotinate D-ribonucleoside. Nicotinate D-ribonucleotide + H2O <=> Nicotinate D-ribonucleoside + Orthophosphate (R03346, EC 3.1.3.5). Catalysed by 5'/3'-nucleotidase: surE.
- NAD+ <=> NADP+. ATP + NAD+ <=> ADP + NADP+ (R00104, EC 2.7.1.23). Catalysed by NAD+ kinase: HNI00_12890, HNI00_20470.
- NAD+ <=> NADP+. NADPH + NAD+ + H+ <=> NADP+ + NADH + H+ (R13176, EC 7.1.1.1). Catalysed by proton-translocating NAD(P)+ transhydrogenase subunit alpha: HNI00_06985, HNI00_06990; proton-translocating NAD(P)+ transhydrogenase subunit beta: HNI00_06995.
- dGDP <=> dGTP. dGTP + Pyruvate <=> dGDP + Phosphoenolpyruvate (R01858, EC 2.7.1.40). Catalysed by pyruvate kinase: pyk.
- dGDP <=> dGMP. ATP + dGMP <=> ADP + dGDP (R02090, EC 2.7.4.8). Catalysed by guanylate kinase: gmk.
- dCDP <=> dCMP. ATP + dCMP <=> ADP + dCDP (R01665, EC 2.7.4.25). Catalysed by pantoate ligase / CMP/dCMP kinase: HNI00_20395.
- L-Alanine <=> Pyruvate. L-Alanine + NAD+ + H2O <=> Pyruvate + Ammonia + NADH + H+ (R00396, EC 1.4.1.1). Catalysed by alanine dehydrogenase: ald (HNI00_16350).
- L-Alanine <=> D-Alanine (R00401, EC 5.1.1.1). Catalysed by alanine racemase: HNI00_02485.
- 4-Guanidinobutanamide <=> 4-Guanidinobutanoate. 4-Guanidinobutanamide + H2O <=> 4-Guanidinobutanoate + Ammonia (R03180, EC 3.5.1.4). Catalysed by amidase: HNI00_21295.
- Indole <=> L-Tryptophan. L-Serine + Indole <=> L-Tryptophan + H2O (R00674, EC 4.2.1.20). Catalysed by tryptophan synthase alpha chain: trpA; tryptophan synthase beta chain: trpB.
- Pyridoxal phosphate <=> Pyridoxamine phosphate. Pyridoxamine phosphate + H2O + Oxygen <=> Pyridoxal phosphate + Ammonia + Hydrogen peroxide (R00277, EC 1.4.3.5). Catalysed by pyridoxamine 5'-phosphate oxidase: HNI00_12265.
- D-Glucono-1,5-lactone <=> beta-D-Glucose. beta-D-Glucose + NAD+ <=> D-Glucono-1,5-lactone + NADH + H+ (R01520, EC 1.1.1.47). Catalysed by glucose 1-dehydrogenase: HNI00_00300, HNI00_01465.
- D-Glucono-1,5-lactone <=> beta-D-Glucose. beta-D-Glucose + NADP+ <=> D-Glucono-1,5-lactone + NADPH + H+ (R01521, EC 1.1.1.47). Catalysed by glucose 1-dehydrogenase: HNI00_00300, HNI00_01465.
- D-Gluconic acid <=> 6-Phospho-D-gluconate. ATP + D-Gluconic acid <=> ADP + 6-Phospho-D-gluconate (R01737, EC 2.7.1.12). Catalysed by gluconokinase: HNI00_08320.
- O-Phospho-L-serine <=> L-Cysteine. O-Phospho-L-serine + Hydrogen sulfide <=> L-Cysteine + Orthophosphate (R07274, EC 2.5.1.47). Catalysed by cysteine synthase: cysK, HNI00_09265.
- Thiamine <=> 5-(2-Hydroxyethyl)-4-methylthiazole + 4-Amino-5-hydroxymethyl-2-methylpyrimidine. Thiamine + H2O <=> 4-Amino-5-hydroxymethyl-2-methylpyrimidine + 5-(2-Hydroxyethyl)-4-methylthiazole + H+ (R02133, EC 3.5.99.2). Catalysed by thiaminase (transcriptional activator TenA): HNI00_06895.
- 4-Amino-5-aminomethyl-2-methylpyrimidine <=> 4-Amino-5-hydroxymethyl-2-methylpyrimidine. 4-Amino-5-aminomethyl-2-methylpyrimidine + H2O <=> 4-Amino-5-hydroxymethyl-2-methylpyrimidine + Ammonia (R09993, EC 3.5.99.2). Catalysed by thiaminase (transcriptional activator TenA): HNI00_06895.
- Tryptamine <=> Indole-3-acetaldehyde. Tryptamine + H2O + Oxygen <=> Indole-3-acetaldehyde + Ammonia + Hydrogen peroxide (R02173, EC 1.4.3.4). Catalysed by monoamine oxidase: HNI00_10005.
- dTTP <=> dTMP. dTTP + H2O <=> dTMP + Diphosphate (R11323, EC 3.6.1.-). Catalysed by nucleoside triphosphate pyrophosphatase: maf.
- Thymidine <=> dTMP. dTMP + H2O <=> Thymidine + Orthophosphate (R01569, EC 3.1.3.5). Catalysed by 5'/3'-nucleotidase: surE.
- 7,8-Diaminononanoate <=> 8-Amino-7-(carboxyamino)nonanoate. 7,8-Diaminononanoate + CO2 <=> 8-Amino-7-(carboxyamino)nonanoate (R12933, EC 6.3.3.3). Catalysed by dethiobiotin synthetase: bioD.
- Biotin <=> Biotinyl-5'-AMP. ATP + Biotin <=> Diphosphate + Biotinyl-5'-AMP (R01074, EC 6.3.4.15). Catalysed by BirA family transcriptional regulator, biotin operon repressor / biotin---[acetyl-CoA-carboxylase] ligase: HNI00_07000.
- Biotinyl-5'-AMP <=> Holo-[carboxylase]. Biotinyl-5'-AMP + Apo-[carboxylase] <=> AMP + Holo-[carboxylase] (R05145, EC 6.3.4.15). Catalysed by BirA family transcriptional regulator, biotin operon repressor / biotin---[acetyl-CoA-carboxylase] ligase: HNI00_07000.
- (S)-Allantoin <=> (R)(-)-Allantoin (R03925, EC 5.1.99.3). Catalysed by allantoin racemase: HNI00_16850.
- Urea <=> HCO3-. Urea + 2 H2O <=> HCO3- + 2 Ammonia (R13420, EC 3.5.1.5). Catalysed by urease subunit alpha: ureC (HNI00_17930); urease subunit beta: HNI00_00190; urease subunit gamma: ureA (HNI00_00185).
- HCO3- <=> CO2. HCO3- + H+ <=> CO2 + H2O (R10092, EC 4.2.1.1). Catalysed by carbonic anhydrase: HNI00_19635.
- Starch <=> Dextrin. Starch <=> Dextrin + Maltose (R02112, EC 3.2.1.1, 3.2.1.133). Catalysed by alpha-amylase: HNI00_02285, HNI00_13415; cyclomaltodextrinase / maltogenic alpha-amylase / neopullulanase: HNI00_11550.
- Cyclomaltodextrin <=> Maltodextrin. Cyclomaltodextrin + H2O <=> Maltodextrin (R03122, EC 3.2.1.54). Catalysed by cyclomaltodextrinase / maltogenic alpha-amylase / neopullulanase: HNI00_11550.
- Maltodextrin <=> Maltose. Maltodextrin + H2O <=> Maltose (R11262, EC 3.2.1.1, 3.2.1.133). Catalysed by alpha-amylase: HNI00_02285, HNI00_13415; cyclomaltodextrinase / maltogenic alpha-amylase / neopullulanase: HNI00_11550.
- Maltose <=> D-Glucose. Amylose + n D-Glucose <=> n Maltose (R05196, EC 2.4.1.25). Catalysed by 4-alpha-glucanotransferase: malQ.
- 4a-Hydroxytetrahydrobiopterin <=> Dihydrobiopterin. 4a-Hydroxytetrahydrobiopterin <=> Dihydrobiopterin + H2O (R04734, EC 4.2.1.96). Catalysed by 4a-hydroxytetrahydrobiopterin dehydratase: HNI00_01105, HNI00_01735.
- L-Ornithine <=> L-Proline. L-Ornithine <=> L-Proline + Ammonia (R00671, EC 4.3.1.12). Catalysed by arginine dihydrolase / ornithine cyclodeaminase: HNI00_13090.
- Naringenin <=> Naringenin 7-O-beta-D-glucoside. Naringenin 7-O-beta-D-glucoside + H2O <=> Naringenin + beta-D-Glucose (R13081, EC 3.2.1.21). Catalysed by beta-glucosidase: HNI00_13270; beta-glucosidase: HNI00_02785.
- Tyramine <=> 4-Hydroxyphenylacetaldehyde. Tyramine + H2O + Oxygen <=> 4-Hydroxyphenylacetaldehyde + Ammonia + Hydrogen peroxide (R02382, EC 1.4.3.21, 1.4.3.4). Catalysed by monoamine oxidase: HNI00_10005; primary-amine oxidase: HNI00_06570.
- 1,3-Diaminopropane <=> 3-Aminopropanal. 1,3-Diaminopropane + Oxygen + H2O <=> 3-Aminopropanal + Ammonia + Hydrogen peroxide (R03139, EC 1.4.3.21). Catalysed by primary-amine oxidase: HNI00_06570.
- (S)-4-Hydroxymandelonitrile <=> Dhurrin. Dhurrin + H2O <=> (S)-4-Hydroxymandelonitrile + beta-D-Glucose (R10035, EC 3.2.1.21). Catalysed by beta-glucosidase: HNI00_13270; beta-glucosidase: HNI00_02785.
- N-Acylsphingosine <=> Glucosylceramide. Glucosylceramide + H2O <=> D-Glucose + N-Acylsphingosine (R01498, EC 3.2.1.45). Catalysed by non-lysosomal glucosylceramidase: HNI00_08100.
- Reduced FMN <=> Prenylated FMNH2. Dimethylallyl phosphate + Reduced FMN <=> Prenylated FMNH2 + Orthophosphate (R11225, EC 2.5.1.129). Catalysed by flavin prenyltransferase: HNI00_11195.
- Trimethylamine <=> Trimethylamine N-oxide. Trimethylamine + NADPH + H+ + Oxygen <=> Trimethylamine N-oxide + NADP+ + H2O (R05623, EC 1.14.13.148). Catalysed by trimethylamine monooxygenase: HNI00_15925.
- Molybdoenzyme molybdenum cofactor <=> Guanylyl molybdenum cofactor. Molybdoenzyme molybdenum cofactor + GTP <=> Guanylyl molybdenum cofactor + Diphosphate (R11581, EC 2.7.7.77). Catalysed by molybdenum cofactor guanylyltransferase: HNI00_21165.
- Dopamine <=> 3,4-Dihydroxyphenylacetaldehyde. Dopamine + H2O + Oxygen <=> 3,4-Dihydroxyphenylacetaldehyde + Ammonia + Hydrogen peroxide (R04300, EC 1.4.3.21, 1.4.3.4). Catalysed by monoamine oxidase: HNI00_10005; primary-amine oxidase: HNI00_06570.
- 3-Methoxytyramine <=> 3-Methoxy-4-hydroxyphenylacetaldehyde. 3-Methoxytyramine + H2O + Oxygen <=> 3-Methoxy-4-hydroxyphenylacetaldehyde + Hydrogen peroxide + Ammonia (R04890, EC 1.4.3.4). Catalysed by monoamine oxidase: HNI00_10005.
- 5-Oxoproline <=> L-Glutamate. ATP + 5-Oxoproline + 2 H2O <=> ADP + Orthophosphate + L-Glutamate (R00251, EC 3.5.2.9). Catalysed by 5-oxoprolinase (ATP-hydrolysing): HNI00_04945.
- Propanoate <=> Propanoyl-CoA. ATP + Propanoate + CoA <=> AMP + Diphosphate + Propanoyl-CoA (R00925, EC 6.2.1.1). Catalysed by acetyl-CoA synthetase: acs.
- Propanoate <=> Propanoyl phosphate. ATP + Propanoate <=> ADP + Propanoyl phosphate (R01353, EC 2.7.2.1). Catalysed by acetate kinase: HNI00_12290.
- D-Tagatose 1,6-bisphosphate <=> D-Glyceraldehyde 3-phosphate. D-Tagatose 1,6-bisphosphate <=> Glycerone phosphate + D-Glyceraldehyde 3-phosphate (R01069, EC 4.1.2.40). Catalysed by tagatose 1,6-diphosphate aldolase GatY/KbaY: HNI00_15700.
- myo-Inositol 4-phosphate <=> myo-Inositol. myo-Inositol 4-phosphate + H2O <=> myo-Inositol + Orthophosphate (R01186, EC 3.1.3.25). Catalysed by myo-inositol-1(or 4)-monophosphatase: HNI00_06685, HNI00_19030.
- N-Methylputrescine <=> 1-Methylpyrrolinium. N-Methylputrescine + Oxygen + H+ <=> 1-Methylpyrrolinium + Hydrogen peroxide + Ammonia (R04027, EC 1.4.3.21). Catalysed by primary-amine oxidase: HNI00_06570.
- N1-(3-Aminopropyl)agmatine <=> Spermidine. N1-(3-Aminopropyl)agmatine + H2O <=> Spermidine + Urea (R10347, EC 3.5.3.24). Catalysed by N1-aminopropylagmatine ureohydrolase: speB (HNI00_00625).
- L-Noradrenaline <=> 3,4-Dihydroxymandelaldehyde. L-Noradrenaline + H2O + Oxygen <=> 3,4-Dihydroxymandelaldehyde + Ammonia + Hydrogen peroxide (R02532, EC 1.4.3.4). Catalysed by monoamine oxidase: HNI00_10005.
- 3,4-Dihydroxymandelaldehyde <=> L-Adrenaline. L-Adrenaline + H2O + Oxygen <=> 3,4-Dihydroxymandelaldehyde + Methylamine + Hydrogen peroxide (R02919, EC 1.4.3.4). Catalysed by monoamine oxidase: HNI00_10005.
- L-Metanephrine <=> 3-Methoxy-4-hydroxyphenylglycolaldehyde. L-Metanephrine + H2O + Oxygen <=> 3-Methoxy-4-hydroxyphenylglycolaldehyde + Hydrogen peroxide + Methylamine (R04894, EC 1.4.3.4). Catalysed by monoamine oxidase: HNI00_10005.
- 3,4-Dihydroxymandelaldehyde <=> 3,4-Dihydroxyphenylethyleneglycol. 3,4-Dihydroxyphenylethyleneglycol + NAD+ <=> 3,4-Dihydroxymandelaldehyde + NADH + H+ (R04880, EC 1.1.1.1). Catalysed by acetaldehyde dehydrogenase / alcohol dehydrogenase: adhE.
- L-Normetanephrine <=> 3-Methoxy-4-hydroxyphenylglycolaldehyde. L-Normetanephrine + H2O + Oxygen <=> 3-Methoxy-4-hydroxyphenylglycolaldehyde + Ammonia + Hydrogen peroxide (R04893, EC 1.4.3.4). Catalysed by monoamine oxidase: HNI00_10005.
- Creatinine <=> Creatine. Creatinine + H2O <=> Creatine (R01884, EC 3.5.2.10). Catalysed by creatinine amidohydrolase: HNI00_06855.
- Creatinine <=> N-Methylhydantoin. Creatinine + H2O <=> N-Methylhydantoin + Ammonia (R02922, EC 3.5.4.21). Catalysed by cytosine/creatinine deaminase: codA, HNI00_07825.
- L-Glutamate 5-semialdehyde <=> L-Glutamate. L-Glutamate 5-semialdehyde + NAD+ + H2O <=> L-Glutamate + NADH + H+ (R00245, EC 1.2.1.88). Catalysed by RHH-type transcriptional regulator, proline utilization regulon repressor / proline dehydrogenase / delta 1-pyrroline-5-carboxylate dehydrogenase: pruA.
- 3'-Phosphoadenylyl sulfate <=> Adenylyl sulfate. 3'-Phosphoadenylyl sulfate + H2O <=> Adenylyl sulfate + Orthophosphate (R00508, EC 3.1.3.7). Catalysed by 3'(2'), 5'-bisphosphate nucleotidase: HNI00_08510, HNI00_12760, HNI00_16065.
- sn-Glycerol 3-phosphate <=> Glycerone phosphate. sn-Glycerol 3-phosphate + NAD+ <=> Glycerone phosphate + NADH + H+ (R00842, EC 1.1.1.94). Catalysed by glycerol-3-phosphate dehydrogenase (NAD(P)+): HNI00_07520.
- sn-Glycerol 3-phosphate <=> Glycerone phosphate. sn-Glycerol 3-phosphate + NADP+ <=> Glycerone phosphate + NADPH + H+ (R00844, EC 1.1.1.94). Catalysed by glycerol-3-phosphate dehydrogenase (NAD(P)+): HNI00_07520.
- sn-Glycerol 3-phosphate <=> 1-Acyl-sn-glycerol 3-phosphate. Acyl phosphate + sn-Glycerol 3-phosphate <=> 1-Acyl-sn-glycerol 3-phosphate + Orthophosphate (R12241, EC 2.3.1.275). Catalysed by acyl phosphate:glycerol-3-phosphate acyltransferase: plsY (HNI00_13960).
- 1,2-Diacyl-sn-glycerol <=> Phosphatidate. ATP + 1,2-Diacyl-sn-glycerol <=> ADP + Phosphatidate (R02240, EC 2.7.1.107). Catalysed by diacylglycerol kinase (ATP): HNI00_09760.
- 1,2-Diacyl-sn-glycerol <=> 3-D-Glucosyl-1,2-diacylglycerol. UDP-glucose + 1,2-Diacyl-sn-glycerol <=> UDP + 3-D-Glucosyl-1,2-diacylglycerol (R02689, EC 2.4.1.336). Catalysed by 1,2-diacylglycerol 3-beta-glucosyltransferase: HNI00_05620.
- 3-D-Glucosyl-1,2-diacylglycerol <=> 1,2-Diacyl-3-beta-D-galactosyl-sn-glycerol (R11080, EC 5.1.3.34). Catalysed by monoglucosyldiacylglycerol epimerase: HNI00_17120.
